AGORA2 Salmonella enterica subsp enterica serovar Enteritidis str CVM 76 3618: Glycolysis/gluconeogenesis
Organism: Salmonella enterica subsp enterica serovar Enteritidis str CVM 76 3618
35 reactions and 36 genes.

1. 6-phospho-beta-glucosidase (6PHBG), EC 3.2.1.86
   H2O + Salicin 6-phosphate => 2-(Hydroxymethyl)phenol + D-Glucose 6-phosphate  (cytosol)
   Genes: SEEE3618_RS35615

2. alpha-D-Glucose 6-phosphate ketol-isomerase (G6PI), EC 5.3.1.9
   D-Glucose 6-phosphate <=> beta-D-glucose 6-phosphate  (cytosol)
   Genes: SEEE3618_RS43510

3. beta-D-Glucose 6-phosphate ketol-isomerase (G6PI3), EC 5.3.1.9
   beta-D-glucose 6-phosphate <=> D-Fructose 6-phosphate  (cytosol)
   Genes: SEEE3618_RS43510

4. Phosphofructokinase (PFK), EC 2.7.1.11
   ATP + D-Fructose 6-phosphate => ADP + D-Fructose 1,6-bisphosphate + H+  (cytosol)
   Genes: 925129.3.1059_22.peg or 925129.3.3451_23.peg

5. Fructose-Bisphosphate Aldolase (FBA), EC 4.1.2.13
   D-Fructose 1,6-bisphosphate <=> Dihydroxyacetone phosphate + Glyceraldehyde 3-phosphate  (cytosol)
   Genes: 925129.3.2444_5.peg or 925129.3.343_4.peg

6. Triose-Phosphate Isomerase (TPI), EC 5.3.1.1
   Dihydroxyacetone phosphate <=> Glyceraldehyde 3-phosphate  (cytosol)
   Genes: 925129.3.1079_45.peg

7. Glyceraldehyde-3-Phosphate Dehydrogenase (GAPD), EC 1.2.1.12, 1.2.1.59
   Glyceraldehyde 3-phosphate + NAD+ + phosphate <=> 3-Phospho-D-glyceroyl phosphate + H+ + NADH  (cytosol)

8. Acylphosphatase (ACYP), EC 3.6.1.7
   3-Phospho-D-glyceroyl phosphate + H2O => 3-Phospho-D-glycerate + H+ + phosphate  (cytosol)
   Genes: SEEE3618_RS39695

9. Phosphoglycerate Kinase (PGK), EC 2.7.2.3
   3-Phospho-D-glycerate + ATP <=> 3-Phospho-D-glyceroyl phosphate + ADP  (cytosol)
   Genes: 925129.3.2445_30.peg

10. D-Glyceraldehyde-3-phosphate:NADP+ oxidoreductase(phosphorylating) (GAPD_NADP), EC 1.2.1.13, 1.2.1.59
   Glyceraldehyde 3-phosphate + NADP+ + phosphate <=> 3-Phospho-D-glyceroyl phosphate + H+ + NADPH  (cytosol)
   Genes: 925129.3.144_12.peg or 925129.3.834_12.peg

11. Phosphoglycerate Mutase (PGM), EC 5.4.2.1, 5.4.2.11, 5.4.2.12
   D-Glycerate 2-phosphate <=> 3-Phospho-D-glycerate  (cytosol)
   Genes: 925129.3.1735_33.peg or 925129.3.2049_34.peg or 925129.3.2695_33.peg

12. Fructose-Bisphosphatase (FBP), EC 3.1.3.11
   D-Fructose 1,6-bisphosphate + H2O => D-Fructose 6-phosphate + phosphate  (cytosol)
   Genes: 925129.3.1083_10.peg or 925129.3.2896_8.peg

13. Glucose-6-Phosphate Isomerase (PGI), EC 5.3.1.9
   D-Glucose 6-phosphate <=> D-Fructose 6-phosphate  (cytosol)
   Genes: 925129.3.4115_27.peg

14. Phosphoglucomutase (PGMT), EC 5.4.2.2, 5.4.2.5, 5.4.2.8
   D-Glucose 1-phosphate <=> D-Glucose 6-phosphate  (cytosol)
   Genes: SEEE3618_RS45965

15. Salicin 6 phosphate glucohydrolase (6PHBG2), EC 3.2.1.86
   H2O + Salicin 6-phosphate => 2-(Hydroxymethyl)phenol + beta-D-glucose 6-phosphate  (cytosol)
   Genes: SEEE3618_RS35615

16. Arbutin 6-phosphate glucohydrolase (AB6PGH), EC 3.2.1.86
   Arbutin 6-phosphate + H2O => D-Glucose 6-phosphate + Hydroquinone  (cytosol)
   Genes: SEEE3618_RS35615

17. Arbutin 6-phosphate glucohydrolase (AB6PGH2), EC 3.2.1.86
   Arbutin 6-phosphate + H2O => beta-D-glucose 6-phosphate + Hydroquinone  (cytosol)
   Genes: SEEE3618_RS35615

18. alcohol dehydrogenase (ethanol) (ALCD2x), EC 1.1.1.1, 1.1.1.71
   Ethanol + NAD+ <=> Acetaldehyde + H+ + NADH  (cytosol)
   Genes: SEEE3618_RS33195 or SEEE3618_RS26065 or SEEE3618_RS37585

19. Aldehyde Dehydrogenase (Acetaldehyde, NAD) (ALDD2x), EC 1.2.1.3, 1.2.1.5
   Acetaldehyde + H2O + NAD+ => Acetate + 2 H+ + NADH  (cytosol)
   Genes: SEEE3618_RS36005

20. Acetyl Coenzyme A Synthetase (ACS), EC 6.2.1.1
   Acetate + ATP + CoA => Acetyl-CoA + AMP + Diphosphate  (cytosol)
   Genes: SEEE3618_RS38510

21. pyruvate dehydrogenase (dihydrolipoamide) reversible (PDHbr), EC 2.3.1.12
   S-Acetyldihydrolipoamide + CoA <=> Acetyl-CoA + dihydrolipoamide  (cytosol)
   Genes: SEEE3618_RS27595

22. pyruvate dehydrogenase (dihydrolipoamide dehydrogenase) (PDHc), EC 1.8.1.4
   dihydrolipoamide + NAD+ => H+ + lipoamide + NADH  (cytosol)
   Genes: SEEE3618_RS45305

23. Thiamin diphosphate carboxylase (THMPPC)
   Acetaldehyde + Thiamine diphosphate <=> Hydroxy ethyl Thiamin diphosphate  (cytosol)
   Genes: SEEE3618_RS30160

24. aldehyde dehydrogenase D glyceraldehyde NAD (ALDD8x)
   D-Glyceraldehyde + H2O + NAD+ => D-glycerate + 2 H+ + NADH  (cytosol)
   Genes: SEEE3618_RS36005

25. 6-phospho-beta-glucosidase (BGLA1), EC 3.2.1.86
   6-Phospho-beta-D-glucosyl-(1,4)-D-glucose + H2O => D-Glucose 6-phosphate + D-glucose  (cytosol)
   Genes: SEEE3618_RS35615

26. aldose 1-epimerase (glucose), reversible (GALM1r), EC 5.1.3.3
   beta D-glucose <=> D-glucose  (cytosol)
   Genes: SEEE3618_RS36835

27. Hexokinase (D-Glucose:ATP) (HEX1), EC 2.7.1.1, 2.7.1.2
   ATP + D-glucose => ADP + D-Glucose 6-phosphate + H+  (cytosol)
   Genes: SEEE3618_RS30150

28. Enolase (ENO), EC 4.2.1.11
   D-Glycerate 2-phosphate <=> H2O + Phosphoenolpyruvate  (cytosol)
   Genes: 925129.3.2313_3.peg

29. Pyruvate Kinase (PYK), EC 2.7.1.40
   ADP + H+ + Phosphoenolpyruvate => ATP + Pyruvate  (cytosol)
   Genes: 925129.3.3506_36.peg or 925129.3.3615_36.peg

30. L-Lactate Dehydrogenase (LDH_L), EC 1.1.1.27
   L-lactate + NAD+ <=> H+ + NADH + Pyruvate  (cytosol)
   Genes: SEEE3618_RS33840

31. phosphoenolpyruvate synthase (PPS), EC 2.7.9.2
   ATP + H2O + Pyruvate => AMP + 2 H+ + Phosphoenolpyruvate + phosphate  (cytosol)
   Genes: SEEE3618_RS40515

32. fructose-1-phosphate kinase (FRUK), EC 2.7.1.56
   ATP + D-Fructose 1-phosphate => ADP + D-Fructose 1,6-bisphosphate + H+  (cytosol)
   Genes: SEEE3618_RS43910 and unknown gene

33. glucose-1-phosphate adenylyltransferase (GLGC), EC 2.7.7.27
   ATP + D-Glucose 1-phosphate + H+ => ADP alpha-D-glucoside(2-) + Diphosphate  (cytosol)
   Genes: unknown gene and SEEE3618_RS31635

34. ATPD-glucose 6-phosphotransferase (HEXb), EC 2.7.1.1
   ATP + beta D-glucose => ADP + beta-D-glucose 6-phosphate + H+  (cytosol)
   Genes: SEEE3618_RS30150

35. Phosphofructokinase (PFK_2), EC 2.7.1.11
   ATP + D-Tagatose 6-phosphate => ADP + H+ + D-Tagatose 1,6-biphosphate  (cytosol)
   Genes: (SEEE3618_RS43910 and unknown gene) or SEEE3618_RS29250